AGORA2 Bacillus subtilis str 168: Peptide metabolism
Organism: Bacillus subtilis str 168
18 reactions and 4 genes.

- L-alanyl-L-aspartate + Water ⇌ L-alanine + L-aspartate in the cytosol. Hydrolysis of L-alanyl-L-aspartate (EC 3.4.11.23), encoded by (g.423.peg.4105 or g.423.peg.333) or g.423.peg.2378 or g.423.peg.1602.
- L-alanyl-L-glutamine + Water ⇌ L-alanine + L-glutamine in the cytosol. Hydrolysis of L-alanyl-L-glutamine (EC 3.4.11.23), encoded by (g.423.peg.333 or g.423.peg.4105) or g.423.peg.2378 or g.423.peg.1602.
- L-alanyl-L-glutamate + Water ⇌ L-alanine + L-glutamate in the cytosol. Hydrolysis of L-alanyl-L-glutamate (EC 3.4.11.23), encoded by (g.423.peg.4105 or g.423.peg.333) or g.423.peg.2378 or g.423.peg.1602.
- L-alanylglycine + Water ⇌ L-alanine + Glycine in the cytosol. Hydrolysis of L-alanylglycine (EC 3.4.11.23), encoded by (g.423.peg.333 or g.423.peg.4105) or g.423.peg.2378 or g.423.peg.1602.
- L-alanyl-L-histidine + Water ⇌ L-alanine + L-histidine in the cytosol. Hydrolysis of L-alanyl-L-histidine (EC 3.4.11.23), encoded by (g.423.peg.4105 or g.423.peg.333) or g.423.peg.2378 or g.423.peg.1602.
- L-alanyl-L-leucine + Water ⇌ L-alanine + L-leucine in the cytosol. Hydrolysis of L-alanyl-L-leucine (EC 3.4.11.23), encoded by (g.423.peg.333 or g.423.peg.4105) or g.423.peg.2378 or g.423.peg.1602.
- L-alanyl-L-threonine + Water ⇌ L-alanine + L-threonine in the cytosol. Hydrolysis of L-alanyl-L-threonine (EC 3.4.11.23), encoded by (g.423.peg.333 or g.423.peg.4105) or g.423.peg.2378 or g.423.peg.1602.
- Water + L-methionyl-L-alanine ⇌ L-alanine + L-methionine in the cytosol. Hydrolysis of L-methionyl-L-alanine (EC 3.4.11.23), encoded by (g.423.peg.4105 or g.423.peg.333) or g.423.peg.2378 or g.423.peg.1602.
- Glycyl-L-methionine + Water ⇌ Glycine + L-methionine in the cytosol. Hydrolysis of Glycyl-L-methionine (EC 3.4.11.23), encoded by (g.423.peg.4105 or g.423.peg.333) or g.423.peg.2378 or g.423.peg.1602.
- Glycyl-L-asparagine + Water ⇌ L-asparagine + Glycine in the cytosol. Hydrolysis of Glycyl-L-asparagine (EC 3.4.11.23), encoded by (g.423.peg.4105 or g.423.peg.333) or g.423.peg.2378 or g.423.peg.1602.
- Glycyl-L-aspartate + Water ⇌ L-aspartate + Glycine in the cytosol. Hydrolysis of Glycyl-L-aspartate (EC 3.4.11.23), encoded by (g.423.peg.4105 or g.423.peg.333) or g.423.peg.2378 or g.423.peg.1602.
- Glycyl-L-glutamine + Water ⇌ L-glutamine + Glycine in the cytosol. Hydrolysis of Glycyl-L-glutamine (EC 3.4.11.23), encoded by (g.423.peg.4105 or g.423.peg.333) or g.423.peg.2378 or g.423.peg.1602.
- Glycyl-L-glutamate + Water ⇌ L-glutamate + Glycine in the cytosol. Hydrolysis of Glycyl-L-glutamate (EC 3.4.11.23), encoded by (g.423.peg.333 or g.423.peg.4105) or g.423.peg.2378 or g.423.peg.1602.
- Glycylleucine + Water ⇌ Glycine + L-leucine in the cytosol. Hydrolysis of Glycylleucine (EC 3.4.11.2), encoded by (g.423.peg.4105 or g.423.peg.333) or g.423.peg.2378 or g.423.peg.1602.
- Glycylphenylalanine + Water ⇌ Glycine + L-phenylalanine in the cytosol. Hydrolysis of Glycylphenylalanine (EC 3.4.11.2), encoded by (g.423.peg.4105 or g.423.peg.333) or g.423.peg.2378 or g.423.peg.1602.
- Glycylproline + Water ⇌ Glycine + L-proline in the cytosol. Hydrolysis of Prolylglycine (EC 3.4.13.18), encoded by (g.423.peg.4105 or g.423.peg.333) or g.423.peg.2378 or g.423.peg.1602.
- Glycyl-L-tyrosine + Water ⇌ Glycine + L-tyrosine in the cytosol. Hydrolysis of Glycyl-L-tyrosine (EC 3.4.11.23), encoded by (g.423.peg.333 or g.423.peg.4105) or g.423.peg.2378 or g.423.peg.1602.
- Gly-Cys + Water → L-cysteine + Glycine in the cytosol. Gly-Cys aminopeptidase, encoded by (g.423.peg.4105 or g.423.peg.333) or g.423.peg.2378 or g.423.peg.1602.